Pantothenate and CoA biosynthesis in an organism or community that the file does not name
Subsystem of Bacteroides_SEED_model (itsamit/Type-2-diabetes), a genome-scale metabolic model of an organism or community that the file does not name. It holds 11 reactions and 9 genes.
The model file names no subsystems; reactions are grouped by the subsystem or pathway that their identifiers have in BiGG, VMH, KEGG or MetaCyc, so a group may be only a fragment of its pathway.

reaction | equation | compartment | EC | gene rule | PMID
CoA:apo-[acyl-carrier-protein] pantetheinephosphotransferase | CoA + apo-ACP ⇌ Adenosine 3-5-bisphosphate + ACP | cytosol_0 | 2.7.8.-, 2.7.8.7 | fig|6666666.865181.peg.737 | -
ATP:pantothenate 4'-phosphotransferase | ATP + PAN ⇌ ADP + H+ + 4-phosphopantothenate | cytosol_0 | 2.7.1.33 | fig|6666666.865181.peg.2396 | -
4 Phosphopantothenate L cysteine ligase | CTP + L-Cysteine + 4-phosphopantothenate → PPi + CMP + 2 H+ + (R)-4'-Phosphopantothenoyl-L-cysteine | cytosol_0 | 6.3.2.5 | fig|6666666.865181.peg.326 | -
N-[(R)-4'-Phosphopantothenoyl]-L-cysteine carboxy-lyase | H+ + (R)-4'-Phosphopantothenoyl-L-cysteine → CO2 + Phosphopantetheine | cytosol_0 | 4.1.1.36 | fig|6666666.865181.peg.326 and fig|6666666.865181.peg.326 | -
ATP:pantetheine-4'-phosphate adenylyltransferase | ATP + Phosphopantetheine ⇌ PPi + Dephospho-CoA | cytosol_0 | 2.7.7.3 | fig|6666666.865181.peg.2573 | -
ATP:dephospho-CoA 3'-phosphotransferase | ATP + Dephospho-CoA → ADP + CoA + H+ | cytosol_0 | 2.7.1.24 | fig|6666666.865181.peg.1013 | -
4 Phosphopantothenate L cysteine ligase | ATP + L-Cysteine + 4-phosphopantothenate → PPi + AMP + 2 H+ + (R)-4'-Phosphopantothenoyl-L-cysteine | cytosol_0 | 6.3.2.5, 6.3.2.51 | fig|6666666.865181.peg.326 | -
2,3-Dihydroxy-3-methylbutanoate:NADP+ oxidoreductase (isomerizing) | H+ + ALCTT + NADPH → NADP + 2,3-Dihydroxy-isovalerate | cytosol_0 | 1.1.1.86 | unknown gene | -
2,3-Dihydroxy-3-methylbutanoate hydro-lyase | 2,3-Dihydroxy-isovalerate → H2O + 3-Methyl-2-oxobutanoate | cytosol_0 | 4.2.1.9 | fig|6666666.865181.peg.1078 | -
5 10 Methylenetetrahydrofolate 3 methyl 2 oxobutanoate hydroxymethyltransferase | H2O + 3-Methyl-2-oxobutanoate + 5-10-Methylenetetrahydrofolate ⇌ Tetrahydrofolate + 2-Dehydropantoate | cytosol_0 | 2.1.2.11 | fig|6666666.865181.peg.425 or fig|6666666.865181.peg.2419 or fig|6666666.865181.peg.1549 | -
(R)-Pantoate:NADP+ 2-oxidoreductase | NADPH + H+ + 2-Dehydropantoate ⇌ NADP + Pantoate | cytosol_0 | 1.1.1.169 | - | -